Pathway: Base excision repair - Stenotrophomonas sp. WZN-1
KEGG pathway sten03410
Organism: Stenotrophomonas sp. WZN-1 (Prokaryotes > Bacteria > other Gammaproteobacteria > Stenotrophomonas)
The steps and any description are KEGG's general ones. This genome's genes are matched to them by orthology.
Class: Genetic Information Processing > Replication and repair

[Genes]
- nth (CCR98_06985): endonuclease III [K10773; EC 3.2.2.-, 4.2.99.18]
- CCR98_18865: uracil-DNA glycosylase [K03648; EC 3.2.2.27]
- mutY (CCR98_08450): A/G-specific adenine glycosylase [K03575; EC 3.2.2.31]
- CCR98_11295: 3-methyladenine DNA glycosylase [K03652; EC 3.2.2.21]
- CCR98_00210: DNA-formamidopyrimidine glycosylase [K10563; EC 3.2.2.23, 4.2.99.18]
- CCR98_10930: endonuclease [K05522; EC 3.2.2.-, 4.2.99.18]
- CCR98_06490: DNA methylase [K13529; EC 3.2.2.21]
- CCR98_05060: DNA-3-methyladenine glycosylase [K01246; EC 3.2.2.20]
- CCR98_02745: uracil-DNA glycosylase [K21929; EC 3.2.2.27]
- xth (CCR98_01685): exodeoxyribonuclease III [K01142; EC 3.1.11.2]
- xth (CCR98_20560): exodeoxyribonuclease III [K01142; EC 3.1.11.2]
- CCR98_20420: DNA polymerase I [K02335; EC 2.7.7.7]
- recJ (CCR98_09740): single-stranded-DNA-specific exonuclease RecJ [K07462; EC 3.1.-.-]
- CCR98_13410: DNA ligase (NAD(+)) LigA [K01972; EC 6.5.1.2]
